Phenylalanine, tyrosine and tryptophan biosynthesis in Vibrio cholerae serotype O1 (strain M66-2)
Subsystem of Path2Models BMID000000141314, a genome-scale metabolic model of Vibrio cholerae serotype O1 (strain M66-2). It holds 32 reactions and 42 genes.
The model assigns no subsystems; reactions are grouped by the KEGG pathway of their KEGG reaction, so a group may be only a fragment of its pathway. Arrows are two-way because the pipeline did not curate directions.

1. L-serine hydro-lyase [adding 1-C-(indol-3-yl)glycerol 3-phosphate; L-tryptophan and glyceraldehyde-3-phosphate-forming] (MNXR5139_i), EC 4.2.1.20
   H2O + D-glyceraldehyde 3-phosphate + L-tryptophan zwitterion <-> L-serine + (1S,2R)-1-C-(indol-3-yl)glycerol 3-phosphate(2-)  (intracellular)
   Genes: VCM66_1124 or VCM66_1125 or MetaCyc_GJAW_1186_MONOMER or MetaCyc_GJAW_1187_MONOMER
   KEGG R02722

2. (1S,2R)-1-C-(indol-3-yl)glycerol 3-phosphate D-glyceraldehyde-3-phosphate-lyase (MNXR5141_i), EC 4.1.2.8, 4.2.1.20
   indole + D-glyceraldehyde 3-phosphate <-> (1S,2R)-1-C-(indol-3-yl)glycerol 3-phosphate(2-)  (intracellular)
   Genes: VCM66_1124 or MetaCyc_GJAW_1186_MONOMER or MetaCyc_GJAW_1187_MONOMER
   KEGG R02340

3. 1-(2-Carboxyphenylamino)-1-deoxy-D-ribulose-5-phosphate carboxy-lyase(cyclizing) (MNXR3091_i), EC 4.1.1.48
   H(+) + 1-(2-carboxylatophenylamino)-1-deoxy-D-ribulose 5-phosphate(3-) <-> CO(2) + H2O + (1S,2R)-1-C-(indol-3-yl)glycerol 3-phosphate(2-)  (intracellular)
   Genes: VCM66_1126 or MetaCyc_GJAW_1188_MONOMER
   KEGG R03508

4. prephenate hydro-lyase (decarboxylating; phenylpyruvate-forming) (MNXR4404_i), EC 1.3.1.12, 4.2.1.51, 4.2.1.91
   H(+) + prephenate <-> CO(2) + H2O + keto-phenylpyruvate  (intracellular)
   Genes: VCM66_0663 or MetaCyc_GJAW_717_MONOMER
   KEGG R01373

5. L-arogenate hydro-lyase (decarboxylating; L-phenylalanine-forming) (MNXR8552_i), EC 4.2.1.51, 4.2.1.91
   H(+) + L-arogenate(1-) <-> CO(2) + H2O + L-phenylalanine  (intracellular)
   Genes: VCM66_0663
   KEGG R00691

6. Prephenate:NAD+ oxidoreductase(decarboxylating) (MNXR4402_i), EC 1.3.1.12, 1.3.1.43, 1.3.1.52
   prephenate + NAD(+) <-> NADH(2-) + CO(2) + 3-(4-hydroxyphenyl)pyruvate  (intracellular)
   Genes: VCM66_0654
   KEGG R01728

7. L-tyrosine:2-oxoglutarate aminotransferase (MNXR32524_i), EC 2.6.1.1, 2.6.1.5, 2.6.1.57, 2.6.1.9
   2-oxoglutarate + L-tyrosine zwitterion <-> 3-(4-hydroxyphenyl)pyruvate + L-glutamate  (intracellular)
   Genes: VCM66_A0472 or VCM66_1090 or VCM66_1248
   KEGG R00734

8. Prephenate:NADP+ oxidoreductase(decarboxylating) (MNXR4403_i), EC 1.3.1.13, 1.3.1.43
   CO(2) + 3-(4-hydroxyphenyl)pyruvate + NADPH <-> NADP(+) + prephenate  (intracellular)
   Genes: VCM66_0654
   KEGG R01730

9. Shikimate:NADP+ 3-oxidoreductase (MNXR55917_i), EC 1.1.1.25, 1.1.1.282
   H(+) + NADPH + 3-Dehydroshikimate <-> NADP(+) + shikimate  (intracellular)
   Genes: VCM66_0056 or MetaCyc_GJAW_56_MONOMER
   KEGG R02413

10. ATP:shikimate 3-phosphotransferase (MNXR4842_i), EC 2.7.1.71
   H(+) + 3-phosphoshikimate + ADP <-> ATP + shikimate  (intracellular)
   Genes: VCM66_2549 or MetaCyc_GJAW_2634_MONOMER
   KEGG R02412

11. Shikimate:pyrroloquinoline-quinone 3-oxidoreductase (MNXR59365_i), EC 1.1.5.8, 1.1.99.25
   3-Dehydroshikimate + pyrroloquinoline quinol(3-) <-> pyrroloquinoline quinone + shikimate  (intracellular)
   Genes: VCM66_0056
   KEGG R02415

12. shikimate:NAD+ 3-oxidoreductase (MNXR56274_i), EC 1.1.1.-, 1.1.1.25, 1.1.1.282
   H(+) + NADH(2-) + 3-Dehydroshikimate <-> shikimate + NAD(+)  (intracellular)
   Genes: VCM66_0056
   KEGG R06847

13. L-phenylalanine:NAD+ oxidoreductase (deaminating) (MNXR7121_i), EC 1.4.1.20, 1.4.1.9
   H2O + NAD(+) + L-phenylalanine <-> H(+) + NADH(2-) + NH4(+) + keto-phenylpyruvate  (intracellular)
   Genes: VCM66_1090 or VCM66_1248 or VCM66_A0472
   KEGG R00688

14. chorismate pyruvate-lyase (amino-accepting; anthranilate-forming) (MNXR729_i), EC 4.1.3.27
   H(+) + anthranilate + H2O + pyruvate <-> NH4(+) + chorismate(2-)  (intracellular)
   Genes: VCM66_1128 or VCM66_1129
   KEGG R00985

15. 5-O-(1-Carboxyvinyl)-3-phosphoshikimate phosphate-lyase (chorismate-forming) (MNXR1160_i), EC 4.2.3.5
   chorismate(2-) + phosphate <-> 5-O-(1-carboxylatovinyl)-3-phosphonatoshikimate  (intracellular)
   Genes: VCM66_2039 or MetaCyc_GJAW_2104_MONOMER
   KEGG R01714

16. Phosphoenolpyruvate:3-phosphoshikimate 5-O-(1-carboxyvinyl)-transferase (MNXR4464_i), EC 2.5.1.19
   3-phosphoshikimate + phosphoenolpyruvate <-> 5-O-(1-carboxylatovinyl)-3-phosphonatoshikimate + phosphate  (intracellular)
   Genes: VCM66_1672 or MetaCyc_GJAW_1734_MONOMER
   KEGG R03460

17. Chorismate pyruvate-lyase (amino-accepting) (MNXR32743_i), EC 4.1.3.27
   H(+) + anthranilate + pyruvate + L-glutamate <-> chorismate(2-) + L-glutamine zwitterion  (intracellular)
   Genes: VCM66_1128 or VCM66_1129 or MetaCyc_GJAW_100_MONOMER or MetaCyc_GJAW_1190_MONOMER or MetaCyc_GJAW_1191_MONOMER
   KEGG R00986

18. Chorismate pyruvatemutase (MNXR1159_i), EC 5.4.99.5
   chorismate(2-) <-> prephenate  (intracellular)
   Genes: VCM66_0654 or VCM66_0663 or MetaCyc_GJAW_708_MONOMER or MetaCyc_GJAW_717_MONOMER
   KEGG R01715

19. L-arogenate:2-oxoglutarate aminotransferase (MNXR8691_i), EC 2.6.1.57, 2.6.1.78
   oxaloacetate + L-arogenate(1-) <-> L-aspartate(1-) + prephenate  (intracellular)
   Genes: VCM66_1248
   KEGG R01731

20. L-arogenate:2-oxoglutarate aminotransferase (MNXR33976_i), EC 2.6.1.79
   2-oxoglutarate + L-arogenate(1-) <-> prephenate + L-glutamate  (intracellular)
   Genes: VCM66_1248
   KEGG R07276

21. L-Phenylalanine:2-oxoglutarate aminotransferase (MNXR32168_i), EC 2.6.1.1, 2.6.1.24, 2.6.1.42, 2.6.1.5, 2.6.1.57, 2.6.1.58, 2.6.1.60, 2.6.1.7, 2.6.1.9
   2-oxoglutarate + L-phenylalanine <-> keto-phenylpyruvate + L-glutamate  (intracellular)
   Genes: VCM66_1248 or VCM66_1090 or VCM66_A0472 or MetaCyc_GJAW_3240_MONOMER or MetaCyc_GJAW_1314_MONOMER or MetaCyc_GJAW_2623_MONOMER
   KEGG R00694

22. L-Phenylalanine:oxygen oxidoreductase (deaminating) (MNXR10200_i), EC 1.4.3.2
   H2O + dioxygen + L-phenylalanine <-> NH4(+) + keto-phenylpyruvate + hydrogen peroxide  (intracellular)
   Genes: VCM66_1090 or VCM66_1248 or VCM66_A0472
   KEGG R00689

23. L-Tyrosine:oxygen oxidoreductase (deaminating) (MNXR14134_i), EC 1.4.3.2
   H(+) + H2O + dioxygen + L-tyrosine zwitterion <-> H(+) + NH4(+) + 3-(4-hydroxyphenyl)pyruvate + hydrogen peroxide  (intracellular)
   Genes: VCM66_1090 or VCM66_1248 or VCM66_A0472
   KEGG R00729

24. L-tyrosine:pyruvate aminotransferase (MNXR18726_i), EC 2.6.1.58
   pyruvate + L-tyrosine zwitterion <-> 3-(4-hydroxyphenyl)pyruvate + L-alanine zwitterion  (intracellular)
   Genes: VCM66_1090 or VCM66_1248 or VCM66_A0472
   KEGG R09254

25. L-phenylalanine:pyruvate aminotransferase (MNXR8072_i), EC 2.6.1.58
   pyruvate + L-phenylalanine <-> keto-phenylpyruvate + L-alanine zwitterion  (intracellular)
   Genes: VCM66_1090 or VCM66_1248 or VCM66_A0472
   KEGG R00692

26. L-Phenylalanine,tetrahydrobiopterin:oxygen oxidoreductase (4-hydroxylating) (MNXR4243_i), EC 1.14.16.1
   5,6,7,8-tetrahydrobiopterin + dioxygen + L-phenylalanine <-> H2O + D-erythro-7,8-dihydrobiopterin + L-tyrosine zwitterion  (intracellular)
   Genes: VCM66_A0787
   KEGG R01795

27. L-serine hydro-lyase (adding indole; L-tryptophan-forming) (MNXR5140_i), EC 4.2.1.122, 4.2.1.20
   H2O + L-tryptophan zwitterion <-> indole + L-serine  (intracellular)
   Genes: VCM66_1125 or VCM66_1124 or MetaCyc_GJAW_1186_MONOMER or MetaCyc_GJAW_1187_MONOMER
   KEGG R00674

28. Phosphoenolpyruvate:D-erythrose-4-phosphate C-(1-carboxyvinyl)transferase (phosphate hydrolysing, 2-carboxy-2-oxoethyl-forming) (MNXR1486_i), EC 2.5.1.54, 4.1.2.15
   H2O + D-erythrose 4-phosphate(2-) + phosphoenolpyruvate <-> 7-phospho-2-dehydro-3-deoxy-D-arabino-heptonate + phosphate  (intracellular)
   Genes: VCM66_0653 or VCM66_1449 or VCM66_A0994 or MetaCyc_GJAW_3762_MONOMER or MetaCyc_GJAW_707_MONOMER or MetaCyc_GJAW_1515_MONOMER
   KEGG R01826

29. 2-Dehydro-3-deoxy-D-arabino-heptonate 7-phosphate phosphate-lyase (cyclyzing) (MNXR1594_i), EC 4.2.3.4, 4.6.1.3
   (-)-3-dehydroquinate + phosphate <-> 7-phospho-2-dehydro-3-deoxy-D-arabino-heptonate  (intracellular)
   Genes: VCM66_2548 or MetaCyc_GJAW_2633_MONOMER
   KEGG R03083

30. N-(5-Phospho-D-ribosyl)anthranilate:pyrophosphate phosphoribosyl-transferase (MNXR55047_i), EC 2.4.2.18
   anthranilate + 5-phosphoribosyl diphosphate <-> diphosphate(3-) + N-(5-phosphonato-beta-D-ribosyl)anthranilate  (intracellular)
   Genes: VCM66_1127 or MetaCyc_GJAW_1189_MONOMER
   KEGG R01073

31. N-(5-Phospho-beta-D-ribosyl)anthranilate ketol-isomerase (MNXR4422_i), EC 5.3.1.24
   N-(5-phosphonato-beta-D-ribosyl)anthranilate <-> 1-(2-carboxylatophenylamino)-1-deoxy-D-ribulose 5-phosphate(3-)  (intracellular)
   Genes: VCM66_1126 or MetaCyc_GJAW_1188_MONOMER
   KEGG R03509

32. 3-Dehydroquinate hydro-lyase (MNXR55233_i), EC 4.2.1.10
   H2O + 3-Dehydroshikimate <-> (-)-3-dehydroquinate  (intracellular)
   Genes: VCM66_0282 or MetaCyc_GJAW_297_MONOMER
   KEGG R03084